A KEGG organism pathway
Organism: Rhodococcus sp. M8-50 (Prokaryotes > Bacteria > Actinomycetota > Rhodococcus)
Projected from a reference pathway through KEGG orthologs, so not all of it need apply to this organism.
Only part of this genome's gene assignments is listed here.

Reactions
  Ethanolamine <=> Acetaldehyde. Ethanolamine <=> Acetaldehyde + Ammonia (R00749, EC 4.3.1.7). Catalysed by ethanolamine ammonia-lyase small subunit: eutC (QWW67_08170).
  CDP-diacylglycerol => Phosphatidylglycerophosphate. CDP-diacylglycerol + sn-Glycerol 3-phosphate <=> CMP + Phosphatidylglycerophosphate (R01801, EC 2.7.8.5). Catalysed by CDP-diacylglycerol---glycerol-3-phosphate 3-phosphatidyltransferase: pgsA (QWW67_01570).

The pathway described above: Glycerophospholipid metabolism - Rhodococcus sp. M8-50
KEGG pathway rhos00564
Class: Metabolism > Lipid metabolism
